One subsystem of AGORA 1.03 Eubacterium cellulosolvens 6, a genome-scale metabolic model of Eubacterium cellulosolvens 6: 7 reactions and 6 genes.

- LL-2,6-Diaminoheptanedioate + 2-Oxoglutarate <=> L-glutamate(1-) + Water + proton + 2,3,4,5-Tetrahydrodipicolinate in the cytosol. L,L-diaminopimelate aminotransferase, encoded by g.2673.peg.152.
- 2,3-Dihydrodipicolinate + proton + Nicotinamide adenine dinucleotide phosphate - reduced <=> Nicotinamide adenine dinucleotide phosphate + 2,3,4,5-Tetrahydrodipicolinate in the cytosol. Dihydrodipicolinate reductase (NADPH), reversible, no gene assigned.
- N2-Acetyl-L-aminoadipyl-delta-phosphate + Nicotinamide adenine dinucleotide phosphate - reduced => N2-Acetyl-L-aminoadipate semialdehyde + Nicotinamide adenine dinucleotide phosphate + hydrogenphosphate in the cytosol. Lysine biosynthesis AAA pathway 2/AcetylCoA to Lysine, encoded by g.2673.peg.1499.
- LL-2,6-Diaminoheptanedioate <=> meso-2,6-Diaminoheptanedioate in the cytosol. diaminopimelate epimerase (EC 5.1.1.7), encoded by g.2673.peg.2126.
- meso-2,6-Diaminoheptanedioate + proton => carbon dioxide + L-lysinium(1+) in the cytosol. diaminopimelate decarboxylase (EC 4.1.1.20), encoded by g.2673.peg.94.
- proton + L-lysinium(1+) => 1,5-Diaminopentane + carbon dioxide in the cytosol. lysine decarboxylase (EC 4.1.1.18), encoded by g.2673.peg.2478 or g.2673.peg.580.
- L-2-Amino-6-oxopimelate => Water + proton + 2,3,4,5-Tetrahydrodipicolinate in the cytosol. L-2-Amino-6-oxopimelate conversion to 2,3,4,5-Tetrahydrodipicolinate (spontaneous), encoded by unknown gene.

Subsystem: Lysine metabolism